Published model iJR904: Putative Transporters
Organism: Escherichia coli str. K-12 substr. MG1655
7 reactions and 6 genes.
The model file names no subsystems; reactions are grouped by the subsystem or pathway that their identifiers have in BiGG, VMH, KEGG or MetaCyc, so a group may be only a fragment of its pathway.

1. Cyanate transport via proton symport (CYNTt2)
   Cyanate [extraorganism] + H+ [extraorganism] -> Cyanate [cytosol] + H+ [cytosol]
   Genes: cynX [b0341]

2. D-galactarte transport via proton symport, reversible (GALCTt2r)
   D-Galactarate [extraorganism] + H+ [extraorganism] <-> D-Galactarate [cytosol] + H+ [cytosol]
   Genes: garP [b3127]

3. D-glucarate transport via proton symport, reversible (GLCRt2r)
   D-Glucarate [extraorganism] + H+ [extraorganism] <-> D-Glucarate [cytosol] + H+ [cytosol]
   Genes: garP [b3127] or gudP [b2789]

4. 4-aminobutyrate/glutamate antiport (GLUABUTt7)
   4-Aminobutanoate [cytosol] + L-Glutamate [extraorganism] <-> 4-Aminobutanoate [extraorganism] + L-Glutamate [cytosol]
   Genes: gadC [b1492]

5. 3-hydroxycinnamic acid transport via proton symport, reversible (HCINNMt2r)
   3-hydroxycinnamic acid [extraorganism] + H+ [extraorganism] <-> 3-hydroxycinnamic acid [cytosol] + H+ [cytosol]
   Genes: mhpT [b0353]

6. 3-(3-hydroxyphenyl)propionate transport via proton symport, reversible (HPPPNt2r)
   3-(3-hydroxy-phenyl)propionate [extraorganism] + H+ [extraorganism] <-> 3-(3-hydroxy-phenyl)propionate [cytosol] + H+ [cytosol]
   Genes: mhpT [b0353]

7. 3-phenylpropionate transport via proton symport, reversible (PPPNt2r)
   H+ [extraorganism] + Phenylpropanoate [extraorganism] <-> H+ [cytosol] + Phenylpropanoate [cytosol]
   Genes: hcaT [b2536]